Path2Models BMID000000142171: Lysine degradation
Organism: Leuconostoc gelidum (strain JB7)
2 reactions and 2 genes.
The model assigns no subsystems; reactions are grouped by the KEGG pathway of their KEGG reaction, so a group may be only a fragment of its pathway. Arrows are two-way because the pipeline did not curate directions.

- CoA + acetoacetyl-CoA(4-) <-> 2 acetyl-CoA(4-) in the intracellular. Acetyl-CoA:acetyl-CoA C-acetyltransferase (EC 2.3.1.16, 2.3.1.9), encoded by C269_RS01025.
- 2-oxoglutarate + L-2-aminoadipate <-> 2-oxoadipate(2-) + L-glutamate in the intracellular. L-2-aminoadipate:2-oxoglutarate aminotransferase (EC 2.6.1.39), encoded by C269_RS00230.